Microbial metabolism in diverse environments - Cucurbita moschata (crookneck pumpkin) (part 2 of 2)
KEGG pathway cmos01120
Organism: Cucurbita moschata (crookneck pumpkin) (Eukaryotes > Plants > Eudicots > Cucumber family)
Genes are placed on KEGG's reference pathway by orthology. The organism may not use every step.

## Further reactions
  3-Phospho-D-glycerate <=> 3-Phosphonooxypyruvate. 3-Phospho-D-glycerate + NAD+ <=> 3-Phosphonooxypyruvate + NADH + H+ (R01513, EC 1.1.1.95). Catalysed by D-3-phosphoglycerate dehydrogenase / 2-oxoglutarate reductase: 111430553, 111447534, 111452687, 111457950.
  D-Glyceraldehyde 3-phosphate <=> 3-Phospho-D-glycerate. D-Glyceraldehyde 3-phosphate + NADP+ + H2O <=> 3-Phospho-D-glycerate + NADPH + H+ (R01058, EC 1.2.1.9). Catalysed by glyceraldehyde-3-phosphate dehydrogenase (NADP+): 111444104.
  D-Fructose 6-phosphate <=> D-Fructose 1,6-bisphosphate. Diphosphate + D-Fructose 6-phosphate <=> Orthophosphate + D-Fructose 1,6-bisphosphate (R00764, EC 2.7.1.90). Catalysed by diphosphate-dependent phosphofructokinase: 111433922, 111434254, 111442756, 111446585, 111453824, 111456730.
  D-Ribose 5-phosphate <=> 5-Phospho-alpha-D-ribose 1-diphosphate. ATP + D-Ribose 5-phosphate <=> AMP + 5-Phospho-alpha-D-ribose 1-diphosphate (R01049, EC 2.7.6.1). Catalysed by ribose-phosphate pyrophosphokinase: 111431120, 111437251, 111449590, 111455399.
  L-Pipecolate <=> (S)-2,3,4,5-Tetrahydropyridine-2-carboxylate. L-Pipecolate + Oxygen <=> (S)-2,3,4,5-Tetrahydropyridine-2-carboxylate + Hydrogen peroxide (R02204, EC 1.5.3.7). Catalysed by sarcosine oxidase / L-pipecolate oxidase: 111442750.
  L-2-Aminoadipate 6-semialdehyde <=> L-2-Aminoadipate. L-2-Aminoadipate 6-semialdehyde + NAD+ + H2O <=> L-2-Aminoadipate + NADH + H+ (R03102, EC 1.2.1.31). Catalysed by aldehyde dehydrogenase family 7 member A1: 111455986.
  L-2-Aminoadipate 6-semialdehyde <=> L-2-Aminoadipate. L-2-Aminoadipate 6-semialdehyde + NADP+ + H2O <=> L-2-Aminoadipate + NADPH + H+ (R03103, EC 1.2.1.31). Catalysed by aldehyde dehydrogenase family 7 member A1: 111455986.
  L-Serine <=> O-Acetyl-L-serine. L-Serine + Acetyl-CoA <=> O-Acetyl-L-serine + CoA (R00586, EC 2.3.1.30). Catalysed by serine O-acetyltransferase: 111433936, 111443173, 111444279, 111446191.
  Hydrogen sulfide + O-Acetyl-L-serine <=> Acetate + L-Cysteine. O-Acetyl-L-serine + Hydrogen sulfide <=> L-Cysteine + Acetate (R00897, EC 2.5.1.47). Catalysed by cysteine synthase: 111439674, 111439675, 111439729, 111439751, 111442739, 111444010, 111449977, 111450623, 111458158; L-3-cyanoalanine synthase/ cysteine synthase: 111460401.
  L-Serine <=> 5,10-Methylenetetrahydromethanopterin. L-Serine + 5,6,7,8-Tetrahydromethanopterin <=> 5,10-Methylenetetrahydromethanopterin + Glycine + H2O (R09099, EC 2.1.2.1). Catalysed by glycine hydroxymethyltransferase: 111430628, 111437673, 111446415, 111447145, 111447665, 111452985, 111454159, 111454161, 111454162, 111460192, 111463592, 111464434.
  2-Phospho-D-glycerate <=> 3-Phospho-D-glycerate (R01518, EC 5.4.2.11, 5.4.2.12). Catalysed by 2,3-bisphosphoglycerate-dependent phosphoglycerate mutase: 111454345, 111462603, 111463561; 2,3-bisphosphoglycerate-independent phosphoglycerate mutase: 111453539; 2,3-bisphosphoglycerate-dependent phosphoglycerate mutase: 111451726.
  alpha-D-Glucose 6-phosphate <=> beta-D-Fructose 6-phosphate (R02740, EC 5.3.1.9). Catalysed by glucose-6-phosphate isomerase: 111454157, 111454393, 111462554.
  Homogentisate <=> 4-Maleylacetoacetate. Homogentisate + Oxygen <=> 4-Maleylacetoacetate (R02519, EC 1.13.11.5). Catalysed by homogentisate 1,2-dioxygenase: 111447335.
  4-Maleylacetoacetate <=> 4-Fumarylacetoacetate (R03181, EC 5.2.1.2). Catalysed by maleylacetoacetate isomerase: 111441820, 111451336, 111451337.
  3-Fumarylpyruvate <=> Fumarate + Pyruvate. 3-Fumarylpyruvate + H2O <=> Fumarate + Pyruvate (R01085, EC 3.7.1.5). Catalysed by acylpyruvate hydrolase: 111457421.
  Formate <=> CO2. Formate + NAD+ <=> H+ + CO2 + NADH (R00519, EC 1.17.1.9). Catalysed by formate dehydrogenase: 111441799.
  S-(Hydroxymethyl)glutathione <=> S-Formylglutathione. S-(Hydroxymethyl)glutathione + NAD+ <=> S-Formylglutathione + NADH + H+ (R06983, EC 1.1.1.284). Catalysed by S-(hydroxymethyl)glutathione dehydrogenase / alcohol dehydrogenase: 111450580, 111450581, 111450582, 111450583, 111456401, 111460997.
  S-Formylglutathione <=> Formate. S-Formylglutathione + H2O <=> Formate + Glutathione (R00527, EC 3.1.2.12). Catalysed by S-formylglutathione hydrolase: 111435555.
  D-Gluconic acid <=> 6-Phospho-D-gluconate. ATP + D-Gluconic acid <=> ADP + 6-Phospho-D-gluconate (R01737, EC 2.7.1.12). Catalysed by gluconokinase: 111459704.
  L-Aspartate 4-semialdehyde <=> (2S,4S)-4-Hydroxy-2,3,4,5-tetrahydrodipicolinate. L-Aspartate 4-semialdehyde + Pyruvate <=> (2S,4S)-4-Hydroxy-2,3,4,5-tetrahydrodipicolinate + H2O (R10147, EC 4.3.3.7). Catalysed by 4-hydroxy-tetrahydrodipicolinate synthase: 111431867, 111442945.
  Xanthine <=> Urate. Xanthine + NAD+ + H2O <=> Urate + NADH + H+ (R02103, EC 1.17.1.4). Catalysed by xanthine dehydrogenase/oxidase: 111461442.
  Urate <=> 5-Hydroxyisourate. Urate + Oxygen + H2O <=> 5-Hydroxyisourate + Hydrogen peroxide (R02106, EC 1.7.3.3). Catalysed by urate oxidase: 111449433, 111458738.
  (S)-Allantoin <=> Allantoate. (S)-Allantoin + H2O <=> Allantoate (R02425, EC 3.5.2.5). Catalysed by allantoinase: 111457155.
  Urea <=> HCO3- + Ammonia. Urea + 2 H2O <=> HCO3- + 2 Ammonia (R13420, EC 3.5.1.5). Catalysed by urease: 111449851, 111458294.
  Ammonia <=> L-Glutamine. ATP + L-Glutamate + Ammonia <=> ADP + Orthophosphate + L-Glutamine (R00253, EC 6.3.1.2). Catalysed by glutamine synthetase: 111433051, 111442036, 111445062, 111452036, 111452037, 111455898, 111456578, 111457435, 111461050.
  (S)-Ureidoglycolate <=> Ammonia + CO2. (S)-Ureidoglycolate + H2O <=> Glyoxylate + 2 Ammonia + CO2 (R00469, EC 3.5.1.116). Catalysed by ureidoglycolate amidohydrolase: 111450481.
  Allantoate <=> (S)-Ureidoglycine. Allantoate + H2O <=> (S)-Ureidoglycine + Ammonia + CO2 (R02423, EC 3.5.3.9). Catalysed by allantoate deiminase: 111431551, 111456979.
  (S)-Ureidoglycine <=> (S)-Ureidoglycolate. (S)-Ureidoglycine + H2O <=> (S)-Ureidoglycolate + Ammonia (R05554, EC 3.5.3.26). Catalysed by (S)-ureidoglycine aminohydrolase: 111454479.
  1,3,7-Trimethyluric acid <=> 3,6,8-Trimethylallantoin. 1,3,7-Trimethyluric acid + Oxygen + 2 H2O <=> 3,6,8-Trimethylallantoin + CO2 + Hydrogen peroxide (R07981, EC 1.7.3.3). Catalysed by urate oxidase: 111449433, 111458738.
  Acrylic acid <=> Acrylamide. Acrylic acid + Ammonia <=> Acrylamide + H2O (R05551, EC 3.5.1.4). Catalysed by amidase: 111435192, 111455539, 111461951, 111462124.
  Sulfate <=> Adenylyl sulfate. ADP + Sulfate <=> Orthophosphate + Adenylyl sulfate (R00530, EC 2.7.7.5). Catalysed by sulfate adenylyltransferase (ADP) / adenylylsulfatase: 111430257.
  3'-Phosphoadenylyl sulfate <=> Adenylyl sulfate. 3'-Phosphoadenylyl sulfate + H2O <=> Adenylyl sulfate + Orthophosphate (R00508, EC 3.1.3.7). Catalysed by 3'(2'), 5'-bisphosphate nucleotidase: 111434158, 111442580, 111446327, 111453034, 111456853; 3'(2'), 5'-bisphosphate nucleotidase / inositol polyphosphate 1-phosphatase: 111453114.
  Sulfite <=> Sulfate. Sulfite + Oxygen + H2O <=> Sulfate + Hydrogen peroxide (R00533, EC 1.8.3.1). Catalysed by sulfite oxidase: 111445089, 111457425.
  Sulfite <=> Adenylyl sulfate. AMP + Sulfite + Glutathione disulfide <=> Adenylyl sulfate + 2 Glutathione (R05717, EC 1.8.4.9). Catalysed by adenylyl-sulfate reductase (glutathione): 111431516, 111453522, 111456956.
  S-Sulfanylglutathione <=> Sulfite. S-Sulfanylglutathione + Oxygen + H2O <=> Glutathione + Sulfite (R08678, EC 1.13.11.18). Catalysed by sulfur dioxygenase: 111443326, 111446332.
  Methanethiol <=> Hydrogen sulfide. Methanethiol + Oxygen + H2O <=> Hydrogen sulfide + Formaldehyde + Hydrogen peroxide (R01851, EC 1.8.3.4). Catalysed by methanethiol oxidase: 111460049.
  Thiosulfate <=> Sulfite. Thiosulfate + Cyanide ion <=> Sulfite + Thiocyanate (R01931, EC 2.8.1.1). Catalysed by thiosulfate/3-mercaptopyruvate sulfurtransferase: 111430808, 111447689.
  D-Glucose 1-phosphate <=> UDP-glucose. UTP + D-Glucose 1-phosphate <=> Diphosphate + UDP-glucose (R00289, EC 2.7.7.64, 2.7.7.9). Catalysed by UTP--glucose-1-phosphate uridylyltransferase: 111442469, 111452676, 111454397; UDP-sugar pyrophosphorylase: 111462581.
  UDP-glucose <=> UDP-glucuronate. UDP-glucose + H2O + 2 NAD+ <=> UDP-glucuronate + 2 NADH + 2 H+ (R00286, EC 1.1.1.22). Catalysed by UDPglucose 6-dehydrogenase: 111429836, 111436990, 111452428.
  O-Phospho-L-serine <=> L-Serine. O-Phospho-L-serine + H2O <=> L-Serine + Orthophosphate (R00582, EC 3.1.3.3). Catalysed by phosphoserine phosphatase: 111440993.
  Ethanol <=> Acetaldehyde. Ethanol + NADP+ <=> Acetaldehyde + NADPH + H+ (R00746, EC 1.1.1.2). Catalysed by alcohol dehydrogenase (NADP+): 111438175, 111451333, 111453228.
  Ethanol <=> Acetaldehyde. Ethanol + NAD+ <=> Acetaldehyde + NADH + H+ (R00754, EC 1.1.1.1). Catalysed by alcohol dehydrogenase: 111431471, 111435755, 111459592; S-(hydroxymethyl)glutathione dehydrogenase / alcohol dehydrogenase: 111450580, 111450581, 111450582, 111450583, 111456401, 111460997; alcohol dehydrogenase class-P: 111433417, 111433418, 111433457, 111443671.
  D-Fructose 1-phosphate <=> Glycerone phosphate. D-Fructose 1-phosphate <=> Glycerone phosphate + D-Glyceraldehyde (R02568, EC 4.1.2.13). Catalysed by fructose-bisphosphate aldolase, class I: 111433154, 111442380, 111442754, 111444949, 111445871, 111446288, 111448178, 111451662, 111459362, 111463434.
  alpha-D-Glucose <=> beta-D-Glucose (R01602, EC 5.1.3.3). Catalysed by aldose 1-epimerase: 111442122.
  beta-D-Glucose <=> beta-D-Glucose 6-phosphate. ATP + beta-D-Glucose <=> ADP + beta-D-Glucose 6-phosphate (R01600, EC 2.7.1.1). Catalysed by hexokinase: 111436432, 111436956, 111442571, 111443885, 111449102, 111450243, 111453003, 111459831, 111461579, 111461784.
  alpha-D-Glucose <=> alpha-D-Glucose 6-phosphate. ATP + alpha-D-Glucose <=> ADP + alpha-D-Glucose 6-phosphate (R01786, EC 2.7.1.1). Catalysed by hexokinase: 111436432, 111436956, 111442571, 111443885, 111449102, 111450243, 111453003, 111459831, 111461579, 111461784.
  D-Glucose 1-phosphate <=> alpha-D-Glucose 6-phosphate (R00959, EC 5.4.2.2). Catalysed by phosphoglucomutase: 111435672, 111445092, 111459277, 111463215.
  Benzoyl phosphate <=> Benzoate. Benzoyl phosphate + H2O <=> Benzoate + Orthophosphate (R01421, EC 3.6.1.7). Catalysed by acylphosphatase: 111433181.
  D-Glucuronate <=> D-Glucuronate 1-phosphate. ATP + D-Glucuronate <=> ADP + D-Glucuronate 1-phosphate (R01476, EC 2.7.1.43). Catalysed by glucuronokinase: 111445352, 111463199.
  D-Glucuronate 1-phosphate <=> UDP-glucuronate. UTP + D-Glucuronate 1-phosphate <=> Diphosphate + UDP-glucuronate (R01381, EC 2.7.7.64). Catalysed by UDP-sugar pyrophosphorylase: 111462581.
  Pyridoxine <=> Pyridoxal. Pyridoxine + NADP+ <=> Pyridoxal + NADPH + H+ (R01708, EC 1.1.1.65). Catalysed by pyridoxine 4-dehydrogenase: 111430205.
  Pyridoxamine <=> Pyridoxal. Pyridoxamine + H2O + Oxygen <=> Pyridoxal + Ammonia + Hydrogen peroxide (R01710, EC 1.4.3.5). Catalysed by pyridoxamine 5'-phosphate oxidase: 111432127; pyridoxal 5'-phosphate synthase / NAD(P)H-hydrate epimerase: 111446652.
  Pyridoxine <=> Pyridoxal. Pyridoxine + Oxygen <=> Pyridoxal + Hydrogen peroxide (R01711, EC 1.4.3.5). Catalysed by pyridoxamine 5'-phosphate oxidase: 111432127; pyridoxal 5'-phosphate synthase / NAD(P)H-hydrate epimerase: 111446652.
  L-Homoserine <=> O-Phospho-L-homoserine. ATP + L-Homoserine <=> ADP + O-Phospho-L-homoserine (R01771, EC 2.7.1.39). Catalysed by homoserine kinase: 111454929.
  O-Phospho-L-homoserine <=> L-Threonine. O-Phospho-L-homoserine + H2O <=> L-Threonine + Orthophosphate (R01466, EC 4.2.3.1). Catalysed by threonine synthase: 111450711, 111456440, 111461551.
  L-Threonine <=> Glycine. L-Threonine <=> Glycine + Acetaldehyde (R00751, EC 4.1.2.48). Catalysed by threonine aldolase: 111440844.
  L-Homoserine <=> L-Aspartate 4-semialdehyde. L-Homoserine + NAD+ <=> L-Aspartate 4-semialdehyde + NADH + H+ (R01773, EC 1.1.1.3). Catalysed by bifunctional aspartokinase / homoserine dehydrogenase 1: 111432698.
  L-Homoserine <=> L-Aspartate 4-semialdehyde. L-Homoserine + NADP+ <=> L-Aspartate 4-semialdehyde + NADPH + H+ (R01775, EC 1.1.1.3). Catalysed by bifunctional aspartokinase / homoserine dehydrogenase 1: 111432698.
  Pectin <=> Pectate. Pectin + n H2O <=> n Methanol + Pectate (R02362, EC 3.1.1.11). Catalysed by pectinesterase: 111432099, 111432428, 111434929, 111434956, 111436828, 111437278, 111437837, 111438452, 111442894, 111444715, 111444938, 111445093, 111445855, 111446371, 111446779, 111447099, 111447391, 111447927, 111448286, 111448705, 111448706, 111448707, 111449722, 111450212, 111450531, 111450617, 111451102, 111451478, 111452593, 111452639, 111452666, 111452750, 111452765, 111452779, 111452785, 111452794, 111452924, 111454415, 111454459, 111455081, 111455349, 111455508, 111455509, 111456155, 111456156, 111456237, 111456419, 111457458, 111457997, 111458430, 111458594, 111459307, 111460411, 111460725, 111461148, 111461149, 111461150, 111461383, 111461773, 111462093, 111462129.
  Pectate <=> Digalacturonate. Pectate + H2O <=> Digalacturonate + Pectate (R02360, EC 3.2.1.15). Catalysed by polygalacturonase: 111430523, 111430533, 111434519, 111434520, 111434630, 111434651, 111434652, 111434653, 111434690, 111434691, 111435099, 111439543, 111439547, 111439551, 111439556, 111439559, 111439563, 111439564, 111439594, 111439598, 111439599, 111439600, 111440267, 111440512, 111441479, 111442159, 111455564, 111455565, 111455865, 111457994, 111458013, 111461305, 111463942.
  Digalacturonate <=> D-Galacturonate. Digalacturonate + H2O <=> 2 D-Galacturonate (R07413, EC 3.2.1.67). Catalysed by galacturan 1,4-alpha-galacturonidase: 111430981, 111430982, 111434259, 111434295, 111434296, 111435131, 111435132, 111436229, 111436232, 111436233, 111436317, 111436318, 111436520, 111437085, 111437086, 111437214, 111438502, 111438523, 111438524, 111438609, 111438610, 111438611, 111438612, 111438614, 111439725, 111439949, 111439950, 111440014, 111440016, 111440472, 111440473, 111440604, 111440705, 111446770, 111446788, 111447346, 111449289, 111450615, 111450616, 111455214, 111455215, 111455300, 111455546, 111456159, 111456160, 111456314, 111457697, 111457998, 111458722.
  Pectate <=> 4-(4-Deoxy-alpha-D-gluc-4-enuronosyl)-D-galacturonate. Pectate <=> 4-(4-Deoxy-alpha-D-gluc-4-enuronosyl)-D-galacturonate + Pectate (R02361, EC 4.2.2.2). Catalysed by pectate lyase: 111431331, 111431420, 111431534, 111432214, 111433050, 111435488, 111437403, 111441594, 111445375, 111449983, 111450013, 111450600, 111452898, 111453514, 111453637, 111454638, 111454644, 111457080, 111457233, 111458162, 111458538, 111459254, 111460312, 111460762, 111462874, 111463214, 111463488, 111463899, 111464269.
  (S)-Lactate <=> Pyruvate. (S)-Lactate + NAD+ <=> Pyruvate + NADH + H+ (R00703, EC 1.1.1.27). Catalysed by L-lactate dehydrogenase: 111430410, 111430412, 111459629.
  6-Hydroxyhexanoic acid <=> Adipate semialdehyde. 6-Hydroxyhexanoic acid + NADP+ <=> Adipate semialdehyde + NADPH + H+ (R05231, EC 1.1.1.2). Catalysed by alcohol dehydrogenase (NADP+): 111438175, 111451333, 111453228.
  LL-2,6-Diaminoheptanedioate <=> meso-2,6-Diaminoheptanedioate (R02735, EC 5.1.1.7). Catalysed by diaminopimelate epimerase: 111453781, 111463180.
  meso-2,6-Diaminoheptanedioate <=> L-Lysine. meso-2,6-Diaminoheptanedioate <=> L-Lysine + CO2 (R00451, EC 4.1.1.20). Catalysed by diaminopimelate decarboxylase: 111448315.
  3-Hydroxy-3-(4-methylpent-3-en-1-yl)glutaryl-CoA <=> 7-Methyl-3-oxo-6-octenoyl-CoA. 3-Hydroxy-3-(4-methylpent-3-en-1-yl)glutaryl-CoA <=> 7-Methyl-3-oxo-6-octenoyl-CoA + Acetate (R08090, EC 4.1.3.4). Catalysed by hydroxymethylglutaryl-CoA lyase: 111449124.
  (2E)-5-Methylhexa-2,4-dienoyl-CoA <=> 3-Hydroxy-5-methylhex-4-enoyl-CoA. (2E)-5-Methylhexa-2,4-dienoyl-CoA + H2O <=> 3-Hydroxy-5-methylhex-4-enoyl-CoA (R08093, EC 4.2.1.17). Catalysed by enoyl-CoA hydratase: 111460389.
  O-Phospho-L-serine <=> 3-Phosphonooxypyruvate. O-Phospho-L-serine + 2-Oxoglutarate <=> 3-Phosphonooxypyruvate + L-Glutamate (R04173, EC 2.6.1.52). Catalysed by phosphoserine aminotransferase: 111446717.
  2,3,4,5-Tetrahydrodipicolinate <=> (2S,4S)-4-Hydroxy-2,3,4,5-tetrahydrodipicolinate. 2,3,4,5-Tetrahydrodipicolinate + NAD+ + H2O <=> (2S,4S)-4-Hydroxy-2,3,4,5-tetrahydrodipicolinate + NADH + H+ (R04198, EC 1.17.1.8). Catalysed by 4-hydroxy-tetrahydrodipicolinate reductase: 111438428.
  2,3,4,5-Tetrahydrodipicolinate <=> (2S,4S)-4-Hydroxy-2,3,4,5-tetrahydrodipicolinate. 2,3,4,5-Tetrahydrodipicolinate + NADP+ + H2O <=> (2S,4S)-4-Hydroxy-2,3,4,5-tetrahydrodipicolinate + NADPH + H+ (R04199, EC 1.17.1.8). Catalysed by 4-hydroxy-tetrahydrodipicolinate reductase: 111438428.
  Protoanemonin <=> cis-Acetylacrylate. Protoanemonin + H2O <=> cis-Acetylacrylate (R05510, EC 3.1.1.45). Catalysed by carboxymethylenebutenolidase: 111455058.
  cis-4-Carboxymethylenebut-2-en-4-olide <=> 2-Maleylacetate. cis-4-Carboxymethylenebut-2-en-4-olide + H2O <=> 2-Maleylacetate (R03893, EC 3.1.1.45). Catalysed by carboxymethylenebutenolidase: 111455058.
  Chloroacetaldehyde <=> Chloroacetic acid. Chloroacetaldehyde + NAD+ + H2O <=> Chloroacetic acid + NADH + H+ (R05286, EC 1.2.1.3). Catalysed by aldehyde dehydrogenase (NAD+): 111435918, 111441222, 111442826, 111442827, 111446767, 111454450, 111459274, 111462440.
  trans-3-Chloro-2-propene-1-ol <=> trans-3-Chloroallyl aldehyde. trans-3-Chloro-2-propene-1-ol + NAD+ <=> trans-3-Chloroallyl aldehyde + NADH + H+ (R05233, EC 1.1.1.1). Catalysed by alcohol dehydrogenase: 111431471, 111435755, 111459592; S-(hydroxymethyl)glutathione dehydrogenase / alcohol dehydrogenase: 111450580, 111450581, 111450582, 111450583, 111456401, 111460997.
  trans-3-Chloroallyl aldehyde <=> trans-3-Chloroacrylic acid. trans-3-Chloroallyl aldehyde + H2O <=> trans-3-Chloroacrylic acid + 2 H+ (R05237, EC 1.2.1.3). Catalysed by aldehyde dehydrogenase (NAD+): 111435918, 111441222, 111442826, 111442827, 111446767, 111454450, 111459274, 111462440.
  cis-3-Chloro-2-propene-1-ol <=> cis-3-Chloroallyl aldehyde. cis-3-Chloro-2-propene-1-ol + NAD+ <=> cis-3-Chloroallyl aldehyde + NADH + H+ (R05234, EC 1.1.1.1). Catalysed by alcohol dehydrogenase: 111431471, 111435755, 111459592; S-(hydroxymethyl)glutathione dehydrogenase / alcohol dehydrogenase: 111450580, 111450581, 111450582, 111450583, 111456401, 111460997.
  cis-3-Chloroallyl aldehyde <=> cis-3-Chloroacrylic acid. cis-3-Chloroallyl aldehyde + H2O <=> cis-3-Chloroacrylic acid + 2 H+ (R05238, EC 1.2.1.3). Catalysed by aldehyde dehydrogenase (NAD+): 111435918, 111441222, 111442826, 111442827, 111446767, 111454450, 111459274, 111462440.
  cis-2-Chloro-4-carboxymethylenebut-2-en-1,4-olide <=> 2-Chloromaleylacetate. cis-2-Chloro-4-carboxymethylenebut-2-en-1,4-olide + H2O <=> 2-Chloromaleylacetate (R05511, EC 3.1.1.45). Catalysed by carboxymethylenebutenolidase: 111455058.
  trans-4-Carboxymethylenebut-2-en-4-olide <=> 2-Maleylacetate. trans-4-Carboxymethylenebut-2-en-4-olide + H2O <=> 2-Maleylacetate (R06838, EC 3.1.1.45). Catalysed by carboxymethylenebutenolidase: 111455058.
  2,5-Dichloro-carboxymethylenebut-2-en-4-olide <=> 2,5-Dichloro-4-oxohex-2-enedioate. 2,5-Dichloro-carboxymethylenebut-2-en-4-olide + H2O <=> 2,5-Dichloro-4-oxohex-2-enedioate (R06835, EC 3.1.1.45). Catalysed by carboxymethylenebutenolidase: 111455058.
  1-Hydroxymethylnaphthalene <=> 1-Naphthaldehyde. 1-Hydroxymethylnaphthalene + NAD+ <=> 1-Naphthaldehyde + NADH + H+ (R06917, EC 1.1.1.1). Catalysed by alcohol dehydrogenase: 111431471, 111435755, 111459592; S-(hydroxymethyl)glutathione dehydrogenase / alcohol dehydrogenase: 111450580, 111450581, 111450582, 111450583, 111456401, 111460997.
  (2-Naphthyl)methanol <=> 2-Naphthaldehyde. (2-Naphthyl)methanol + NAD+ <=> 2-Naphthaldehyde + NADH + H+ (R06927, EC 1.1.1.1). Catalysed by alcohol dehydrogenase: 111431471, 111435755, 111459592; S-(hydroxymethyl)glutathione dehydrogenase / alcohol dehydrogenase: 111450580, 111450581, 111450582, 111450583, 111456401, 111460997.
  2-Phenylacetamide <=> Phenylacetic acid. 2-Phenylacetamide + H2O <=> Phenylacetic acid + Ammonia (R02540, EC 3.5.1.4). Catalysed by amidase: 111435192, 111455539, 111461951, 111462124.
  Benzamide <=> Benzoate. Benzamide + H2O <=> Benzoate + Ammonia (R05590, EC 3.5.1.4). Catalysed by amidase: 111435192, 111455539, 111461951, 111462124.
  5-Fluoromuconolactone <=> 2-Maleylacetate. 5-Fluoromuconolactone + H2O <=> 2-Maleylacetate + Hydrofluoric acid (R08120, EC 3.1.1.45). Catalysed by carboxymethylenebutenolidase: 111455058.
  4-Fluoromuconolactone <=> 2-Maleylacetate. 4-Fluoromuconolactone + H2O <=> 2-Maleylacetate + Hydrofluoric acid (R08121, EC 3.1.1.45). Catalysed by carboxymethylenebutenolidase: 111455058.
  2,3,5-Trichlorodienelactone <=> 2,3,5-Trichloromaleylacetate. 2,3,5-Trichlorodienelactone + H2O <=> 2,3,5-Trichloromaleylacetate (R09136, EC 3.1.1.45). Catalysed by carboxymethylenebutenolidase: 111455058.
  3-Chloro-2-methyldienelactone <=> 3-Chloro-2-methylmaleylacetate. 3-Chloro-2-methyldienelactone + H2O <=> 3-Chloro-2-methylmaleylacetate (R09220, EC 3.1.1.45). Catalysed by carboxymethylenebutenolidase: 111455058.
  2-Chloro-5-methyl-cis-dienelactone <=> 2-Chloro-5-methylmaleylacetate. 2-Chloro-5-methyl-cis-dienelactone + H2O <=> 2-Chloro-5-methylmaleylacetate (R09222, EC 3.1.1.45). Catalysed by carboxymethylenebutenolidase: 111455058.
  (R)-Lactate <=> Methylglyoxal. (R)-Lactate <=> Methylglyoxal + H2O (R09796, EC 4.2.1.130). Catalysed by D-lactate dehydratase: 111452219.

## Other genes on the map
  111436586: probable isoprenylcysteine alpha-carbonyl methylesterase ICMEL1 [K15889; EC 3.1.1.-]
  111452817: isoprenylcysteine alpha-carbonyl methylesterase ICME-like [K15889; EC 3.1.1.-]
  111458648: isoprenylcysteine alpha-carbonyl methylesterase ICME isoform X1 [K15889; EC 3.1.1.-]

## Modules complete in this genome
  Pentose phosphate pathway (Pentose phosphate cycle) (M00004)
  Pentose phosphate pathway, oxidative phase, glucose-6P => ribulose-5P (M00006)
  Pentose phosphate pathway, non-oxidative phase, fructose-6P => ribose-5P (M00007)
  C4-dicarboxylic acid cycle, phosphoenolpyruvate carboxykinase type (M00170)
  C4-dicarboxylic acid cycle, NAD - malic enzyme type (M00171)
  C4-dicarboxylic acid cycle, NADP - malic enzyme type (M00172)
  Assimilatory nitrate reduction, nitrate => ammonia (M00531)
  CAM (Crassulacean acid metabolism), dark (M00168)
  Reductive pentose phosphate cycle (Calvin cycle) (M00165)
  CAM (Crassulacean acid metabolism), light (M00169)
